A KEGG organism pathway
Organism: Acinetobacter sp. 2019-01-05 (Prokaryotes > Bacteria > other Gammaproteobacteria > Acinetobacter)
Derived from the reference map by orthology, which does not show that the pathway is active here.
Only part of this genome's gene assignments is listed here.

## Reaction sequence 1
1. 3-Methyl-2-oxobutanoic acid + Acetyl-CoA => alpha-Isopropylmalate. alpha-Isopropylmalate + CoA <=> Acetyl-CoA + 3-Methyl-2-oxobutanoic acid + H2O (R01213, EC 2.3.3.13). Catalysed by 2-isopropylmalate synthase: leuA (SC192_16015).
2. alpha-Isopropylmalate => (2R,3S)-3-Isopropylmalate. alpha-Isopropylmalate <=> 2-Isopropylmaleate + H2O (R03968, EC 4.2.1.33). Catalysed by 3-isopropylmalate/(R)-2-methylmalate dehydratase large subunit: leuC (SC192_16310); 3-isopropylmalate/(R)-2-methylmalate dehydratase small subunit: leuD (SC192_16305). Then: (2R,3S)-3-Isopropylmalate <=> 2-Isopropylmaleate + H2O (R04001, EC 4.2.1.33). Catalysed by 3-isopropylmalate/(R)-2-methylmalate dehydratase large subunit: leuC; 3-isopropylmalate/(R)-2-methylmalate dehydratase small subunit: leuD.
3. (2R,3S)-3-Isopropylmalate => 4-Methyl-2-oxopentanoate. (2R,3S)-3-Isopropylmalate + NAD+ <=> (2S)-2-Isopropyl-3-oxosuccinate + NADH + H+ (R04426, EC 1.1.1.85). Catalysed by 3-isopropylmalate dehydrogenase: leuB (SC192_16295). Then: 4-Methyl-2-oxopentanoate + CO2 <=> (2S)-2-Isopropyl-3-oxosuccinate (R01652). Non-enzymatic.

## Reaction sequence 2 (genes listed for only part of it)
1. Pyruvate => (S)-2-Acetolactate. (S)-2-Acetolactate + CO2 <=> 2 Pyruvate (R00226, EC 2.2.1.6). Catalysed by acetolactate synthase I/III small subunit: ilvN (SC192_15660).
2. (S)-2-Acetolactate <=> 3-Hydroxy-3-methyl-2-oxobutanoic acid (R05071, EC 1.1.1.86). Catalysed by ketol-acid reductoisomerase: ilvC (SC192_15655).
3. 3-Hydroxy-3-methyl-2-oxobutanoic acid => (R)-2,3-Dihydroxy-3-methylbutanoate. (R)-2,3-Dihydroxy-3-methylbutanoate + NADP+ <=> 3-Hydroxy-3-methyl-2-oxobutanoic acid + NADPH + H+ (R04440, EC 1.1.1.86). Catalysed by ketol-acid reductoisomerase: ilvC.
  Alternative to steps 2-3: (S)-2-Acetolactate => (R)-2,3-Dihydroxy-3-methylbutanoate. (R)-2,3-Dihydroxy-3-methylbutanoate + NADP+ <=> (S)-2-Acetolactate + NADPH + H+ (R04439, EC 1.1.1.86). Catalysed by ketol-acid reductoisomerase: ilvC.
4. (R)-2,3-Dihydroxy-3-methylbutanoate => 3-Methyl-2-oxobutanoic acid. (R)-2,3-Dihydroxy-3-methylbutanoate <=> 3-Methyl-2-oxobutanoic acid + H2O (R04441, EC 4.2.1.9). Catalysed by dihydroxy-acid dehydratase: ilvD (SC192_00135).
5. 3-Methyl-2-oxobutanoic acid <=> L-Valine. Reaction R01214.
6. New starting compound: 2-Oxobutanoate => (S)-2-Aceto-2-hydroxybutanoate. Pyruvate + 2-Oxobutanoate <=> (S)-2-Aceto-2-hydroxybutanoate + CO2 (R08648, EC 2.2.1.6). Catalysed by acetolactate synthase I/III small subunit: ilvN.
7. (S)-2-Aceto-2-hydroxybutanoate <=> (R)-3-Hydroxy-3-methyl-2-oxopentanoate (R05069, EC 1.1.1.86). Catalysed by ketol-acid reductoisomerase: ilvC.
8. (R)-3-Hydroxy-3-methyl-2-oxopentanoate => (R)-2,3-Dihydroxy-3-methylpentanoate. (R)-2,3-Dihydroxy-3-methylpentanoate + NADP+ <=> (R)-3-Hydroxy-3-methyl-2-oxopentanoate + NADPH + H+ (R05068, EC 1.1.1.86). Catalysed by ketol-acid reductoisomerase: ilvC.
9. (R)-2,3-Dihydroxy-3-methylpentanoate => (S)-3-Methyl-2-oxopentanoic acid. (R)-2,3-Dihydroxy-3-methylpentanoate <=> (S)-3-Methyl-2-oxopentanoic acid + H2O (R05070, EC 4.2.1.9). Catalysed by dihydroxy-acid dehydratase: ilvD.
10. (S)-3-Methyl-2-oxopentanoic acid <=> L-Isoleucine. Reaction R02199.

## Reaction sequence 3 (genes listed for only part of it)
1. L-Glutamate => N-Acetyl-L-glutamate. Acetyl-CoA + L-Glutamate <=> CoA + N-Acetyl-L-glutamate (R00259, EC 2.3.1.1). Catalysed by amino-acid N-acetyltransferase: argA (SC192_18240).
2. N-Acetyl-L-glutamate => N-Acetyl-L-glutamate 5-phosphate. ATP + N-Acetyl-L-glutamate <=> ADP + N-Acetyl-L-glutamate 5-phosphate (R02649, EC 2.7.2.8). Catalysed by acetylglutamate kinase: argB (SC192_14110).
3. N-Acetyl-L-glutamate 5-phosphate => N-Acetyl-L-glutamate 5-semialdehyde. N-Acetyl-L-glutamate 5-semialdehyde + Orthophosphate + NADP+ <=> N-Acetyl-L-glutamate 5-phosphate + NADPH + H+ (R03443, EC 1.2.1.38). Catalysed by N-acetyl-gamma-glutamyl-phosphate reductase: argC (SC192_10615).
4. N-Acetyl-L-glutamate 5-semialdehyde => N-Acetylornithine. N-Acetylornithine + 2-Oxoglutarate <=> N-Acetyl-L-glutamate 5-semialdehyde + L-Glutamate (R02283, EC 2.6.1.11). Catalysed by acetylornithine/N-succinyldiaminopimelate aminotransferase: SC192_10750.
5. N-Acetylornithine => L-Ornithine. Reaction R00669 or R02282.

## Reaction sequence 4 (genes listed for only part of it)
1. Pyruvate => (R)-2-Methylmalate. Reaction R07399.
2. (R)-2-Methylmalate => 2-Methylmaleate. (R)-2-Methylmalate <=> 2-Methylmaleate + H2O (R03896, EC 4.2.1.35). Catalysed by 3-isopropylmalate/(R)-2-methylmalate dehydratase large subunit: leuC; 3-isopropylmalate/(R)-2-methylmalate dehydratase small subunit: leuD.
3. 2-Methylmaleate => D-erythro-3-Methylmalate. 2-Methylmaleate + H2O <=> D-erythro-3-Methylmalate (R03898, EC 4.2.1.35). Catalysed by 3-isopropylmalate/(R)-2-methylmalate dehydratase large subunit: leuC; 3-isopropylmalate/(R)-2-methylmalate dehydratase small subunit: leuD.
4. D-erythro-3-Methylmalate => 2-Oxobutanoate. 2-Oxobutanoate + CO2 + NADH + H+ <=> D-erythro-3-Methylmalate + NAD+ (R00994, EC 1.1.1.85). Catalysed by 3-isopropylmalate dehydrogenase: leuB.

## Further reactions
  Oxaloacetate + Acetyl-CoA => Citrate. Citrate + CoA <=> Acetyl-CoA + H2O + Oxaloacetate (R00351, EC 2.3.3.1, 2.3.3.5). Catalysed by citrate synthase: gltA (SC192_03835); 2-methylcitrate synthase: prpC (SC192_18005).
  L-Aspartate => 4-Phospho-L-aspartate. ATP + L-Aspartate <=> ADP + 4-Phospho-L-aspartate (R00480, EC 2.7.2.4). Catalysed by aspartate kinase: SC192_12725.
  4-Phospho-L-aspartate => L-Aspartate 4-semialdehyde. L-Aspartate 4-semialdehyde + Orthophosphate + NADP+ <=> 4-Phospho-L-aspartate + NADPH + H+ (R02291, EC 1.2.1.11). Catalysed by aspartate-semialdehyde dehydrogenase: asd (SC192_16250).
  2-Oxoglutarate => Succinyl-CoA. 2-Oxoglutarate + CoA + NAD+ <=> Succinyl-CoA + CO2 + NADH + H+ (R08549, EC 1.2.1.105). Catalysed by 2-oxoglutarate dehydrogenase E2 component (dihydrolipoamide succinyltransferase): odhB (SC192_03875).
  2-Oxoadipate => Glutaryl-CoA. 2-Oxoadipate + CoA + NAD+ <=> Glutaryl-CoA + CO2 + NADH + H+ (R01933, EC 1.2.1.-). Catalysed by 2-oxoglutarate dehydrogenase E2 component (dihydrolipoamide succinyltransferase): odhB.
  Pyruvate => Acetyl-CoA. Pyruvate + CoA + NAD+ <=> Acetyl-CoA + CO2 + NADH + H+ (R00209, EC 1.2.1.104). Catalysed by pyruvate dehydrogenase E1 component: aceE (SC192_00790).
  alpha-Isopropylmalate => (2R,3S)-3-Isopropylmalate. (2R,3S)-3-Isopropylmalate <=> alpha-Isopropylmalate (R10170, EC 4.2.1.33). Catalysed by 3-isopropylmalate/(R)-2-methylmalate dehydratase large subunit: leuC; 3-isopropylmalate/(R)-2-methylmalate dehydratase small subunit: leuD.
  (2R,3S)-3-Isopropylmalate => 4-Methyl-2-oxopentanoate. (2R,3S)-3-Isopropylmalate + NAD+ <=> 4-Methyl-2-oxopentanoate + CO2 + NADH + H+ (R10052, EC 1.1.1.85). Catalysed by 3-isopropylmalate dehydrogenase: leuB.
  2-(2'-Methylthio)ethylmalic acid <=> 3-(2'-Methylthio)ethylmalic acid (R08620, EC 4.2.1.170). Catalysed by 3-isopropylmalate/(R)-2-methylmalate dehydratase large subunit: leuC.
  2-(3'-Methylthio)propylmalic acid <=> 3-(3'-Methylthio)propylmalic acid (R08624, EC 4.2.1.170). Catalysed by 3-isopropylmalate/(R)-2-methylmalate dehydratase large subunit: leuC.
  2-(4'-Methylthio)butylmalic acid <=> 3-(4'-Methylthio)butylmalic acid (R08628, EC 4.2.1.170). Catalysed by 3-isopropylmalate/(R)-2-methylmalate dehydratase large subunit: leuC.
  2-(5'-Methylthio)pentylmalic acid <=> 3-(5'-Methylthio)pentylmalic acid (R08634, EC 4.2.1.170). Catalysed by 3-isopropylmalate/(R)-2-methylmalate dehydratase large subunit: leuC.
  2-(6'-Methylthio)hexylmalic acid <=> 3-(6'-Methylthio)hexylmalic acid (R08641, EC 4.2.1.170). Catalysed by 3-isopropylmalate/(R)-2-methylmalate dehydratase large subunit: leuC.
  2-(7'-Methylthio)heptylmalic acid <=> 3-(7'-Methylthio)heptylmalic acid (R08645, EC 4.2.1.170). Catalysed by 3-isopropylmalate/(R)-2-methylmalate dehydratase large subunit: leuC.

Name of this pathway: 2-Oxocarboxylic acid metabolism - Acinetobacter sp. 2019-01-05
KEGG pathway aczq01210
Class: Pathway map

2-Oxocarboxylic acids, also called 2-oxo acids and alpha-keto acids, are the most elementary set of metabolites that includes pyruvate (2-oxopropanoate), 2-oxobutanoate, oxaloacetate (2-oxosuccinate) and 2-oxoglutarate. This diagram illustrates the architecture of chain extension and modification reaction modules for 2-oxocarboxylic acids. The chain extension module RM001 is a tricarboxylic pathway where acetyl-CoA derived carbon is used to extend the chain length by one. The chain modification modules RM002 (including RM032) and RM033, together with a reductive amination step (RC00006 or RC00036), generate basic and branched-chain amino acids, respectively. The modification module RM030 is used in the biosynthesis of glucosinolates, a class of plant secondary metabolites, for conversion to oxime followed by addition of thio-glucose moiety. Furthermore, the chain extension from 2-oxoadipate to 2-oxosuberate is followed by coenzyme B biosynthesis in methonogenic archaea.

## Modules complete in this genome
  Citrate cycle, first carbon oxidation, oxaloacetate => 2-oxoglutarate (M00010)
  Citrate cycle, second carbon oxidation, 2-oxoglutarate => oxaloacetate (M00011)
  Leucine biosynthesis, 2-oxoisovalerate => 2-oxoisocaproate (M00432)
